GCA_029023785.1 (dienerlab/2026_strain_course): inosine 5'-phosphate degradation
Organism: an organism or community that the file does not name
28 reactions and 5 genes.

1. Adenosine 5'-monophosphate phosphohydrolase (rxn00132_c0), EC 3.1.3.5
   H2O + AMP -> Phosphate + Adenosine  (cytosol)
   Genes: CP118955_1_1902

2. Adenosine:phosphate alpha-D-ribosyltransferase (rxn01138_c0), EC 2.4.2.1
   Phosphate + Adenosine <-> Adenine + Ribose 1-phosphate  (cytosol)
   Genes: CP118955_1_48 or CP118955_1_49

3. Deoxyadenosine:orthophosphate ribosyltransferase (rxn01859_c0), EC 2.4.2.1
   Phosphate + Deoxyadenosine <-> Adenine + deoxyribose-1-phosphate  (cytosol)
   Genes: CP118955_1_48 or CP118955_1_49

4. Deoxyguanosine:orthophosphate ribosyltransferase (rxn01446_c0), EC 2.4.2.2, 2.4.2.4
   Phosphate + Deoxyguanosine <-> Guanine + deoxyribose-1-phosphate  (cytosol)
   Genes: CP118955_1_40 or CP118955_1_48 or CP118955_1_49

5. guanosine:phosphate alpha-D-ribosyltransferase (rxn01548_c0), EC 2.4.2.1
   Phosphate + Guanosine <-> Ribose 1-phosphate + Guanine  (cytosol)
   Genes: CP118955_1_48 or CP118955_1_49

6. inosine:phosphate alpha-D-ribosyltransferase (rxn01358_c0), EC 2.4.2.1
   Phosphate + Inosine <-> Ribose 1-phosphate + HYXN  (cytosol)
   Genes: CP118955_1_48 or CP118955_1_49

7. Deoxyinosine:orthophosphate ribosyltransferase (rxn01985_c0), EC 2.4.2.2, 2.4.2.4
   Phosphate + Deoxyinosine <-> HYXN + deoxyribose-1-phosphate  (cytosol)
   Genes: CP118955_1_40 or CP118955_1_48 or CP118955_1_49

8. deoxyuridine:orthophosphate 2-deoxy-D-ribosyltransferase (rxn01799_c0), EC 2.4.2.2, 2.4.2.4
   Phosphate + Deoxyuridine <-> Uracil + deoxyribose-1-phosphate  (cytosol)
   Genes: CP118955_1_40 or CP118955_1_48 or CP118955_1_49

9. purine-nucleoside:phosphate ribosyltransferase (rxn01684_c0), EC 2.4.2.1
   Phosphate + Nebularine <-> Ribose 1-phosphate + Purine  (cytosol)
   Genes: CP118955_1_48 or CP118955_1_49

10. Cytidine-5'-monophosphate phosphohydrolase (rxn00363_c0), EC 3.1.3.5
   H2O + CMP -> Phosphate + Cytidine  (cytosol)
   Genes: CP118955_1_1902

11. Uridine 5'-monophosphate phosphohydrolase (rxn00708_c0), EC 3.1.3.5
   H2O + UMP -> Phosphate + Uridine  (cytosol)
   Genes: CP118955_1_1902

12. Inosine 5'-monophosphate phosphohydrolase (rxn00831_c0), EC 3.1.3.5
   H2O + IMP -> Phosphate + Inosine  (cytosol)
   Genes: CP118955_1_1902

13. IMP:NAD+ oxidoreductase (rxn00834_c0), EC 1.1.1.205
   H2O + NAD + IMP <-> H+ + NADH + XMP  (cytosol)
   Genes: CP118955_1_2360

14. Xanthosine 5'-phosphate phosphohydrolase (rxn01961_c0), EC 3.1.3.5
   H2O + XMP -> Phosphate + Xanthosine  (cytosol)
   Genes: CP118955_1_1902

15. Xanthosine:orthophosphate ribosyltransferase (rxn01649_c0), EC 2.4.2.1
   Phosphate + Xanthosine -> Ribose 1-phosphate + XAN  (cytosol)
   Genes: CP118955_1_48 or CP118955_1_49

16. Guanosine 5'-monophosphate phosphohydrolase (rxn00913_c0), EC 3.1.3.5
   H2O + GMP -> Phosphate + Guanosine  (cytosol)
   Genes: CP118955_1_1902

17. Thymidylate 5'-phosphohydrolase (rxn01145_c0), EC 3.1.3.5
   H2O + dTMP -> Phosphate + Thymidine  (cytosol)
   Genes: CP118955_1_1902

18. 2'-Deoxycytidine 5'-monophosphate phosphohydrolase (rxn01218_c0), EC 3.1.3.5
   H2O + dCMP -> Phosphate + Deoxycytidine  (cytosol)
   Genes: CP118955_1_1902

19. 2'-Deoxyguanosine 5'-monophosphate phosphohydrolase (rxn01445_c0), EC 3.1.3.5
   H2O + dGMP -> Phosphate + Deoxyguanosine  (cytosol)
   Genes: CP118955_1_1902

20. 2'-Deoxyadenosine 5'-monophosphate phosphohydrolase (rxn01507_c0), EC 3.1.3.5
   H2O + dAMP -> Phosphate + Deoxyadenosine  (cytosol)
   Genes: CP118955_1_1902

21. 2'-Deoxyuridine 5'-monophosphate phosphohydrolase (rxn01521_c0), EC 3.1.3.5
   H2O + dUMP -> Phosphate + Deoxyuridine  (cytosol)
   Genes: CP118955_1_1902

22. Nicotinamide ribonucleotide phosphohydrolase (rxn01670_c0), EC 3.1.3.5
   H2O + Nicotinamide ribonucleotide -> Phosphate + N-Ribosylnicotinamide  (cytosol)
   Genes: CP118955_1_1902

23. N-Ribosylnicotinamide:orthophosphate ribosyltransferase (rxn01646_c0), EC 2.4.2.1
   Phosphate + N-Ribosylnicotinamide -> H+ + Ribose 1-phosphate + Nicotinamide  (cytosol)
   Genes: CP118955_1_48 or CP118955_1_49

24. Nicotinate D-ribonucleotide phosphohydrolase (rxn02400_c0), EC 3.1.3.5
   H2O + Nicotinate ribonucleotide -> Phosphate + Nicotinate D-ribonucleoside  (cytosol)
   Genes: CP118955_1_1902

25. Nicotinate D-ribonucleoside:orthophosphate ribosyltransferase (rxn01647_c0), EC 2.4.2.1
   Phosphate + Nicotinate D-ribonucleoside -> H+ + Ribose 1-phosphate + Niacin  (cytosol)
   Genes: CP118955_1_48 or CP118955_1_49

26. 5'-ribonucleotide phosphohydrolase (rxn05050_c0), EC 3.1.3.5
   H2O + 5'-Ribonucleotide -> Phosphate + H+ + Ribonucleoside  (cytosol)
   Genes: CP118955_1_1902

27. 5'-nucleotidase (dIMP) (rxn09010_c0), EC 3.1.3.5
   H2O + dIMP -> Phosphate + Deoxyinosine  (cytosol)
   Genes: CP118955_1_1902

28. 6-thioinosine 5'-monophosphate:NAD+ oxidoreductase (rxn11768_c0), EC 1.1.1.205
   H2O + NAD + 6-Thioinosine 5'-monophosphate <-> H+ + NADH + 6-Thioxanthine 5'-monophosphate  (cytosol)
   Genes: CP118955_1_2360

Genes: CP118955_1_1902, CP118955_1_2360, CP118955_1_48, CP118955_1_49, CP118955_1_40